Citrate cycle (TCA cycle) in an organism or community that the file does not name
Subsystem of AAA028G02 (joshamilton/Hamilton_acI_2017), a genome-scale metabolic model of an organism or community that the file does not name. It holds 10 reactions and 8 genes.
The model file names no subsystems; reactions are grouped by the subsystem or pathway that their identifiers have in BiGG, VMH, KEGG or MetaCyc, so a group may be only a fragment of its pathway.

1. Isocitrate:NADP+ oxidoreductase (decarboxylating), EC 1.1.1.42
   Isocitrate ⇌ Oxalosuccinate  (cytosol)
   Genes: AAA028G02_CDS_2509

2. Oxalosuccinate:NADP+ oxidoreductase (decarboxylating), EC 1.1.1.42, 4.1.1.-
   Oxalosuccinate → 2-Oxoglutarate  (cytosol)
   Genes: AAA028G02_CDS_2509

3. 2-Oxoglutarate:Thiamin diphosphate 2-oxidoreductase(decarboxylating, EC 1.2.4.2
   2-Oxoglutarate + TPP → 3-Carboxy-1-hydroxypropyl-ThPP  (cytosol)
   Genes: AAA028G02_CDS_1653

4. 3-Carboxy-1-hydroxypropyl-ThPP:lipoamde, EC 1.2.4.2
   Lipoamide + 3-Carboxy-1-hydroxypropyl-ThPP ⇌ TPP + S-Succinyldihydrolipoamide  (cytosol)
   Genes: AAA028G02_CDS_1653

5. (S)-malate:NAD+ oxidoreductase, EC 1.1.1.299, 1.1.1.37
   L-Malate ⇌ Oxaloacetate  (cytosol)
   Genes: AAA028G02_CDS_2510

6. Citrate oxaloacetate-lyase ((pro-3S)-CH2COO- -> acetyl-CoA), EC 2.3.3.1, 2.3.3.16, 2.3.3.3
   Oxaloacetate → Citrate  (cytosol)
   Genes: AAA028G02_CDS_1836

7. citrate hydro-lyase, EC 4.2.1.3, 4.2.1.4
   Citrate ⇌ cis-Aconitate  (cytosol)
   Genes: unknown gene and AAA028G02_CDS_2160

8. isocitrate hydro-lyase, EC 4.2.1.3
   Isocitrate ⇌ cis-Aconitate  (cytosol)
   Genes: unknown gene and AAA028G02_CDS_2160

9. (S)-Malate hydro-lyase, EC 4.2.1.2
   L-Malate ⇌ Fumarate  (cytosol)
   Genes: AAA028G02_CDS_1762

10. Succinate:CoA ligase (ADP-forming), EC 6.2.1.5
   Succinate ⇌ Succinyl-CoA  (cytosol)
   Genes: AAA028G02_CDS_2517 and AAA028G02_CDS_2516